fatty acid alpha-oxidation II in an organism or community that the file does not name
Subsystem of filtered-Reactions.tbl (DriesClose/Validation-PaRMMoSaHN), a genome-scale metabolic model of an organism or community that the file does not name. It holds 25 reactions and 3 genes.

reaction | equation | compartment | EC | gene rule | PMID
rxn00196_c0: 2,5-dioxopentanoate:NADP+ 5-oxidoreductase | H2O + NADP + 2,5-Dioxopentanoate <=> 2 H+ + 2-Oxoglutarate + NADPH | cytosol | 1.2.1.3, 1.1.1.70 | BPNJPA_01710 or BPNJPA_01715 or BPNJPA_14555 | -
rxn00506_c0: Acetaldehyde:NAD+ oxidoreductase | H2O + NAD + Acetaldehyde => 2 H+ + NADH + Acetate | cytosol | 1.2.1.3, 1.1.1.70 | BPNJPA_01710 or BPNJPA_01715 or BPNJPA_14555 | -
rxn00653_c0: 3-aminopropanal:NAD+ oxidoreductase | 2 H+ + NADH + beta-Alanine <=> H2O + NAD + 3-Aminopropanal | cytosol | 1.2.1.3, 1.1.1.70 | BPNJPA_01710 or BPNJPA_01715 or BPNJPA_14555 | -
rxn01286_c0: D-Glyceraldehyde:NAD+ oxidoreductase | H2O + NAD + D-Glyceraldehyde => 2 H+ + NADH + Glycerate | cytosol | 1.2.1.3, 1.1.1.70 | BPNJPA_01710 or BPNJPA_01715 or BPNJPA_14555 | -
rxn01459_c0: 4-Aminobutyraldehyde:NAD+ oxidoreductase | H2O + NADP + 4-Aminobutanal => 2 H+ + NADPH + GABA | cytosol | 1.2.1.3, 1.1.1.70 | BPNJPA_01710 or BPNJPA_01715 or BPNJPA_14555 | -
rxn01851_c0: 4-aminobutanal:NAD+ 1-oxidoreductase | H2O + NAD + 4-Aminobutanal => 2 H+ + NADH + GABA | cytosol | 1.2.1.3, 1.1.1.70 | BPNJPA_01710 or BPNJPA_01715 or BPNJPA_14555 | -
rxn01937_c0: Indole-3-acetaldehyde:NAD+ oxidoreductase | H2O + NAD + Indoleacetaldehyde <=> 2 H+ + NADH + Indoleacetate | cytosol | 1.2.1.3, 1.1.1.70 | BPNJPA_01710 or BPNJPA_01715 or BPNJPA_14555 | -
rxn02106_c0: 2-Propyn-1-al:NAD+ oxidoreductase | H2O + NAD + 2-Propyn-1-al <=> 2 H+ + NADH + Propynoate | cytosol | 1.2.1.3, 1.1.1.70 | BPNJPA_01710 or BPNJPA_01715 or BPNJPA_14555 | -
rxn02122_c0: D-Glucuronolactone:NAD+ oxidoreductase | 2 H2O + NAD + Glucurone => 3 H+ + NADH + D-Glucarate | cytosol | 1.2.1.3, 1.1.1.70 | BPNJPA_01710 or BPNJPA_01715 or BPNJPA_14555 | -
rxn02350_c0: 4-Trimethylammoniobutanal:NAD+ 1-oxidoreductase | H2O + NAD + 4-Trimethylammoniobutanal <=> 2 H+ + NADH + gamma-butyrobetaine | cytosol | 1.2.1.3, 1.1.1.70 | BPNJPA_01710 or BPNJPA_01715 or BPNJPA_14555 | -
rxn02364_c0: 3,4-Dihydroxyphenylacetaldehyde:NAD+ oxidoreductase | H2O + NAD + Protocatechuatealdehyde <=> 2 H+ + NADH + Homoprotocatechuate | cytosol | 1.2.1.3, 1.1.1.70 | BPNJPA_01710 or BPNJPA_01715 or BPNJPA_14555 | -
rxn02729_c0: (S)-Methylmalonate semialdehyde:NAD+ oxidoreductase | H2O + NAD + 3-Oxo-2-methylpropanoate <=> 2 H+ + NADH + Methylmalonate | cytosol | 1.2.1.3, 1.1.1.70 | BPNJPA_01710 or BPNJPA_01715 or BPNJPA_14555 | -
rxn02853_c0: Imidazole acetaldehyde:NAD+ oxidoreductase | H2O + NAD + Imidazole acetaldehyde <=> 2 H+ + NADH + 4-Imidazoleacetate | cytosol | 1.2.1.3, 1.1.1.70 | BPNJPA_01710 or BPNJPA_01715 or BPNJPA_14555 | -
rxn03106_c0: 3alpha,7alpha-Dihydroxy-5beta-cholestan-26-al:NAD+ oxidoreductase | H2O + NAD + 3alpha,7alpha-Dihydroxy-5beta-cholestan-26-al <=> 2 H+ + NADH + 3alpha,7alpha-Dihydroxy-5beta-cholestanate | cytosol | 1.2.1.3, 1.1.1.70 | BPNJPA_01710 or BPNJPA_01715 or BPNJPA_14555 | -
rxn03335_c0: 3,4-Dihydroxymandelaldehyde:NAD+ oxidoreductase | H2O + NAD + 3,4-Dihydroxymandelaldehyde <=> 2 H+ + NADH + Dihydroxymandelic acid | cytosol | 1.2.1.3, 1.1.1.70 | BPNJPA_01710 or BPNJPA_01715 or BPNJPA_14555 | -
rxn03343_c0: 3-Methoxy-4-hydroxyphenylglycolaldehyde:NAD+ oxidoreductase | H2O + NAD + 3-Methoxy-4-hydroxyphenylglycolaldehyde <=> 2 H+ + NADH + Vanillylmandelic acid | cytosol | 1.2.1.3, 1.1.1.70 | BPNJPA_01710 or BPNJPA_01715 or BPNJPA_14555 | -
rxn03354_c0: 5-Hydroxyindoleacetaldehyde:NAD+ oxidoreductase | H2O + NAD + 5-Hydroxyindoleacetaldehyde <=> 2 H+ + NADH + 5-Hydroxyindoleacetate | cytosol | 1.2.1.3, 1.1.1.70 | BPNJPA_01710 or BPNJPA_01715 or BPNJPA_14555 | -
rxn03423_c0: N4-Acetylaminobutanal:NAD+ oxidoreductase | H2O + NAD + N4-Acetylaminobutanal <=> 2 H+ + NADH + 4-Acetamidobutanoate | cytosol | 1.2.1.3, 1.1.1.70 | BPNJPA_01710 or BPNJPA_01715 or BPNJPA_14555 | -
rxn03598_c0: Chloroacetaldehyde:NAD+ oxidoreductase | H2O + NAD + 2-Chloroethanal <=> 2 H+ + NADH + Chloroacetic acid | cytosol | 1.2.1.3, 1.1.1.70 | BPNJPA_01710 or BPNJPA_01715 or BPNJPA_14555 | -
rxn04234_c0: Aldehyde:NAD+ oxidoreductase | H2O + NAD + Perillaldehyde <=> 2 H+ + NADH + Perillic acid | cytosol | 1.2.1.3, 1.1.1.70 | BPNJPA_01710 or BPNJPA_01715 or BPNJPA_14555 | -
rxn09975_c0: 1-octanal dehydrogenase (NAD+) | H2O + NAD + octanal <=> 2 H+ + NADH + octanoate | cytosol | 1.2.1.3, 1.1.1.70 | BPNJPA_01710 or BPNJPA_01715 or BPNJPA_14555 | -
rxn19124_c0: fatty aldehyde dehydrogenase | H2O + NAD + 1-Octanal <=> 2 H+ + NADH + octanoate | cytosol | 1.2.1.3, 1.1.1.70 | BPNJPA_01710 or BPNJPA_01715 or BPNJPA_14555 | -
rxn31363_c0: aldehyde dehydrogenase, putative / antiquitin, putative | H2O + NADP + Acetaldehyde => 2 H+ + NADPH + Acetate | cytosol | 1.2.1.3, 1.1.1.70 | BPNJPA_01710 or BPNJPA_01715 or BPNJPA_14555 | -
rxn33160_c0: 3-Butyn-1-al:NAD+ oxidoreductase | H2O + NAD + 3-Butyn-1-al <=> 2 H+ + NADH + 3-Butynoate | cytosol | 1.2.1.3, 1.1.1.70 | BPNJPA_01710 or BPNJPA_01715 or BPNJPA_14555 | -
rxn38862_c0: ALDEHYDE DEHYDROGENASE | H2O + NAD + 2-Oxopropanal => Pyruvate + 2 H+ + NADH | cytosol | 1.2.1.3, 1.1.1.70 | BPNJPA_01710 or BPNJPA_01715 or BPNJPA_14555 | -

Genes: BPNJPA_01710, BPNJPA_01715, BPNJPA_14555